Escherichia coli serotype O:1B/Salmonella enterica serotype O:42 O antigen biosynthesis in an organism or community that the file does not name
Subsystem of filtered-Reactions.tbl (DriesClose/Validation-PaRMMoSaHN), a genome-scale metabolic model of an organism or community that the file does not name. It holds 3 reactions and 1 gene.

1. UDP-N-acetyl-D-glucosamine 2-epimerase (rxn00292_c0), EC 5.1.3.14
   H2O + UDP-N-acetylglucosamine => UDP + N-Acetyl-D-mannosamine  (cytosol)
   Genes: HFBJIN_02330

2. UDP-N-acetyl-D-glucosamine 2-epimerase (rxn00297_c0), EC 5.1.3.14
   UDP-N-acetylglucosamine <=> UDP-N-acetyl-D-mannosamine  (cytosol)
   Genes: HFBJIN_02330

3. N-acetyl-D-mannosamine N-acetylmannosaminohydrolase (rxn01953_c0), EC 5.1.3.14
   H2O + UDP-N-acetyl-D-mannosamine => UDP + N-Acetyl-D-mannosamine  (cytosol)
   Genes: HFBJIN_02330